Fatty acid oxidation in an organism or community that the file does not name (part 7 of 8)
Subsystem of Recon (CompBtBs/COBRAxy), a genome-scale metabolic model of an organism or community that the file does not name. It holds 954 reactions and 90 genes.

- Hexadecanedioyl Coenzyme A [endoplasmic reticulum] => Hexadecanedioyl Coenzyme A [peroxisome]. Transport of Hexadecanedioyl Coa, encoded by G_1622__46__1. PMID 20511713, 11859412, 16908521, 8001684. required for the production of short chain DC in peroxisomes. Alternatively C16 DC can also be produced from C18DC and other higher DC. Peroxisomes does not contain ACBP, so this reaction is irrerversible
- NAD+ + CoA + Oxygen + H2O + Hexadecanedioyl Coenzyme A => H+ + NADH + Acetyl Coenzyme A + Hydrogen Peroxide + Tetradecanedioyl Coenzyme A in the peroxisome. Fatty Acid Beta Oxidation (C16Dc->C14Dc), Peroxisomal, encoded by G_51__46__1 and G_1962__46__1 and G_3295__46__1 and G_30__46__1. PMID 15060085, 9827430. to acetyl coA and accumulates and then combines with free carnitine and ultimately excreated in urine
- NAD+ + CoA + Oxygen + H2O + Tetradecanedioyl Coenzyme A => H+ + NADH + Acetyl Coenzyme A + Hydrogen Peroxide + Dodecanedioyl Coenzyme A in the peroxisome. Fatty Acid Beta Oxidation (C14Dc->C12Dc), Peroxisomal, encoded by G_51__46__1 and G_1962__46__1 and G_3295__46__1 and G_30__46__1. PMID 12651823, 15060085, 9827430. as a C3DC.HMDB02095,PMID: 12651823; HMDB02095,
- H2O + Dodecanedioyl Coenzyme A => H+ + CoA + Dodecanedioic Acid in the peroxisome. Thioesterification of Dodecanedioyl Coenzyme A for Release into Cytosol, encoded by G_10005__46__1. PMID 15007068, 18538142. human peroxisomal thioesterases are ACOT-4 and ACOT-8. ACOT 4 is specific for C4DC and C5DC, where as ACOT-8 catalyzes wide range of substrates. One proton added to the product for balancing; Westin MAK, Hunt MC, Alexson SEH. (2005). Journal of Biological Chemistry 280: 38125-32
- Dodecanedioic Acid [peroxisome] <=> Dodecanedioic Acid [cytosol]. Transport of Dodecanedioic Acid by Diffusion, no gene assigned. simple diffusion of fatty acids freely across membranes; Glatz JFC, Luiken JJFP, Bonen A. (2010). Physiological Reviews 90: 367-417, Kamp F, Hamilton JA. (2006). Prostaglandins, Leukotrienes and Essential Fatty Acids 75: 149-59, PMCID: PMC2785172, Evtodienko VY, Bondarenko DI, Antonenko YN. (1999). Biochimica et Biophysica Acta (BBA) - Biomembranes 1420: 95-103
- ATP + CoA + Dodecanedioic Acid => AMP + Diphosphate + Dodecanedioyl Coenzyme A in the cytosol. Activation of Dodecanedioic Acid, no gene assigned. dicarboxylic coa synthetase, origin and gene not known; Hunt MC, Alexson SEH. (2008). Progress in Lipid Research 47: 405-21
- NAD+ + CoA + Oxygen + H2O + Dodecanedioyl Coenzyme A => H+ + NADH + Acetyl Coenzyme A + Hydrogen Peroxide + Sebacoyl Coenzyme A in the peroxisome. Fatty Acid Beta Oxidation (C12Dc->C10Dc), Peroxisomal, encoded by G_51__46__1 and G_1962__46__1 and G_3295__46__1 and G_30__46__1. PMID 15060085, 9827430. The Tohoku Journal of Experimental Medicine.Vol. 221 (2010) , No. 3 pp.191-195
- NAD+ + CoA + Oxygen + H2O + Sebacoyl Coenzyme A => H+ + NADH + Acetyl Coenzyme A + Hydrogen Peroxide + Suberyl Coenzyme A in the peroxisome. Fatty Acid Beta Oxidation (C10Dc->C8Dc), encoded by G_51__46__1 and G_1962__46__1 and G_3295__46__1 and G_30__46__1. PMID 15060085, 9827430.
- NAD+ + CoA + Oxygen + H2O + Suberyl Coenzyme A => H+ + NADH + Acetyl Coenzyme A + Hydrogen Peroxide + Adipoyl Coenzyme A in the peroxisome. Fatty Acid Beta Oxidation (C8Dc->C6Dc), Peroxisomal, encoded by G_51__46__1 and G_1962__46__1 and G_3295__46__1 and G_30__46__1. PMID 15060085, 9827430.
- H2O + Adipoyl Coenzyme A => H+ + CoA + Adipic Acid in the peroxisome. Thioesterification of Adipoyl Coenzyme A for Release into Cytosol, encoded by G_10005__46__1. PMID 15007068, 18538142. human peroxisomal thioesterases are ACOT-4 and ACOT-8. ACOT 4 is specific for C4DC and C5DC, where as ACOT-8 catalyzes wide range of substrates. One proton added to the product for balancing; Westin MAK, Hunt MC, Alexson SEH. (2005). Journal of Biological Chemistry 280: 38125-32
- Adipic Acid [peroxisome] <=> Adipic Acid [cytosol]. Transport into Cytosol (Diffusion), no gene assigned. simple diffusion of fatty acids freely across membranes; Glatz JFC, Luiken JJFP, Bonen A. (2010). Physiological Reviews 90: 367-417, Kamp F, Hamilton JA. (2006). Prostaglandins, Leukotrienes and Essential Fatty Acids 75: 149-59, PMCID: PMC2785172, Evtodienko VY, Bondarenko DI, Antonenko YN. (1999). Biochimica et Biophysica Acta (BBA) - Biomembranes 1420: 95-103
- ATP + CoA + Adipic Acid => AMP + Diphosphate + Adipoyl Coenzyme A in the cytosol. Activation of Adipic Acid for Formation of Adipoyl Carnitine, no gene assigned. dicarboxylic coa synthetase, origin and gene not known; Hunt MC, Alexson SEH. (2008). Progress in Lipid Research 47: 405-21
- NAD+ + CoA + Oxygen + H2O + Adipoyl Coenzyme A => H+ + NADH + Acetyl Coenzyme A + Hydrogen Peroxide + Succinyl Coenzyme A in the peroxisome. Fatty Acid Beta Oxidation (C6Dc->C4Dc), Peroxisomal, encoded by G_51__46__1 and G_1962__46__1 and G_3295__46__1 and G_30__46__1. PMID 15060085, 9827430.
- H2O + Succinyl Coenzyme A => H+ + CoA + Succinate in the peroxisome. Thioesterification of Succinyl Coenzyme A for Release into Cytosol (EC 3.1.2.3), encoded by G_122970__46__1 or G_10005__46__1. PMID 15007068, 18538142. human peroxisomal thioesterases are ACOT-4 and ACOT-8. ACOT 4 is specific for C4DC and C5DC, where as ACOT-8 catalyzes wide range of substrates. One proton added to the product for balancing; Westin MAK, Hunt MC, Alexson SEH. (2005). Journal of Biological Chemistry 280: 38125-32
- Oxygen + H2O + Adipoyl Coenzyme A => Hydrogen Peroxide + 3-Hydroxy-Adipoyl Coenzyme A in the peroxisome. Formation of 3-Hydroxy-Adipoyl Coa (EC 1.3.3.6, 4.2.1.17), encoded by (G_51__46__1 and G_1891__46__1) or (G_51__46__1 and G_1962__46__1) or (G_51__46__1 and G_1891__46__1) or (G_51__46__1 and G_1962__46__1). PMID 2739576. Chalmers, R. A. and A. M. Lawson (1982). Organic Acids in Man: Analytical Chemistry, Biochemistry and Diagnosis of the Organic Acidurias. London, Chapman and Hall Ltd
- H2O + 3-Hydroxy-Adipoyl Coenzyme A => H+ + CoA + 3-Hydroxy-Adipate in the peroxisome. Formation of 3-Hydroxy-Adipate, no gene assigned. PMID 2739576. Chalmers, R. A. and A. M. Lawson (1982). Organic Acids in Man: Analytical Chemistry, Biochemistry and Diagnosis of the Organic Acidurias. London, Chapman and Hall Ltd
- H2O + Suberyl Coenzyme A => H+ + CoA + Suberic Acid in the peroxisome. Thioesterification of Suberyl Coenzyme A for Release into Cytosol, encoded by G_10005__46__1. PMID 15007068, 18538142. human peroxisomal thioesterases are ACOT-4 and ACOT-8. ACOT 4 is specific for C4DC and C5DC, where as ACOT-8 catalyzes wide range of substrates. One proton added to the product for balancing; Westin MAK, Hunt MC, Alexson SEH. (2005). Journal of Biological Chemistry 280: 38125-32
- Suberic Acid [peroxisome] <=> Suberic Acid [cytosol]. Transport of Suberic Acid into Cytosol (Diffusion), no gene assigned. simple diffusion of fatty acids freely across membranes; Glatz JFC, Luiken JJFP, Bonen A. (2010). Physiological Reviews 90: 367-417, Kamp F, Hamilton JA. (2006). Prostaglandins, Leukotrienes and Essential Fatty Acids 75: 149-59, PMCID: PMC2785172, Evtodienko VY, Bondarenko DI, Antonenko YN. (1999). Biochimica et Biophysica Acta (BBA) - Biomembranes 1420: 95-103
- ATP + CoA + Suberic Acid => AMP + Diphosphate + Suberyl Coenzyme A in the cytosol. Activation of Suberic Acid for Formation of Suberyl Carnitine, no gene assigned. dicarboxylic coa synthetase, origin and gene not known; Hunt MC, Alexson SEH. (2008). Progress in Lipid Research 47: 405-21
- Oxygen + H2O + Suberyl Coenzyme A => Hydrogen Peroxide + 3-Hydoxy-Suberyl Coenzyme A in the peroxisome. Formation of 3-Hydoxy-Suberyl Coa (EC 1.3.3.6, 4.2.1.17), encoded by (G_51__46__1 and G_1891__46__1) or (G_51__46__1 and G_1962__46__1) or (G_51__46__1 and G_1891__46__1) or (G_51__46__1 and G_1962__46__1). The 3-OH-dicarboxylic acids with chain lengths longer than 10 are good substrates for ebta-oxidation
- H2O + 3-Hydoxy-Suberyl Coenzyme A => H+ + CoA + 3-Hydoxy-Suberic Acid in the peroxisome. Formation of 3-Hydoxy-Suberic Acid, no gene assigned. The 3-OH-dicarboxylic acids with chain lengths longer than 10 are good substrates for ebta-oxidation
- H2O + Sebacoyl Coenzyme A => H+ + CoA + Sebacicacid in the peroxisome. Thioesterification of Sebacoylcoa for Release into Cytosol, encoded by G_10005__46__1. PMID 15007068, 18538142. human peroxisomal thioesterases are ACOT-4 and ACOT-8. ACOT 4 is specific for C4DC and C5DC, where as ACOT-8 catalyzes wide range of substrates. One proton added to the product for balancing; Westin MAK, Hunt MC, Alexson SEH. (2005). Journal of Biological Chemistry 280: 38125-32
- Oxygen + H2O + Sebacoyl Coenzyme A => Hydrogen Peroxide + 3-Hydroxy-Sebacoyl Coenzyme A in the peroxisome. Formation of 3-Hydroxy-Sebacoyl Coa (EC 1.3.3.6, 4.2.1.17), encoded by (G_51__46__1 and G_1891__46__1) or (G_51__46__1 and G_1962__46__1) or (G_51__46__1 and G_1891__46__1) or (G_51__46__1 and G_1962__46__1). PMID 8295400, 14708889, 1444166. An infant with glycogen storage disease and prolonged malnourishment showed a urinary organic acid profile during an episode of fasting hypoglycaemia with inappropriate hypoketotic dicarboxylic aciduria that was indistinguishable from that reported in long-chain L-3-hydroxyacyl-CoA dehydrogenase deficiency. Although there was a striking elevation of urinary 3-hydroxydecanedioic acid, the ratios between hydroxydicarboxylic acids were consistent with values reported to be indicate of medium-chain acyl-CoA dehydrogenase deficiency. We suspect that the fasting 3-hydroxydicarboxylic aciduria was at
- H2O + 3-Hydroxy-Sebacoyl Coenzyme A => H+ + CoA + 3-Hydroxy-Sebacic Acid in the peroxisome. Formation of 3-Hydroxy-Sebacic Acid, no gene assigned. PMID 8295400, 14708889, 1444166. An infant with glycogen storage disease and prolonged malnourishment showed a urinary organic acid profile during an episode of fasting hypoglycaemia with inappropriate hypoketotic dicarboxylic aciduria that was indistinguishable from that reported in long-chain L-3-hydroxyacyl-CoA dehydrogenase deficiency. Although there was a striking elevation of urinary 3-hydroxydecanedioic acid, the ratios between hydroxydicarboxylic acids were consistent with values reported to be indicate of medium-chain acyl-CoA dehydrogenase deficiency. We suspect that the fasting 3-hydroxydicarboxylic aciduria was at
- H2O + 3-Methylbut-2-Enoyl Coenzyme A => 3-Hydroxyisovaleryl Coenzyme A in the mitochondrion. Fatty Acid Beta Oxidation (C5->C5Oh), Mitochondrial, no gene assigned. alpha keto acid decarboxylase catalyzes leucine degradation, due to the absence of the next enzyme i.e acyl coA dehydrogenase isovaleryl coA accumulates and combines with free carnitine forming C5OH fattyl acyl carnitine.HMDB00754; clinica chimica acta 240 (1995) 35-51
- 3-Hydroxyisovaleryl Coenzyme A [mitochondrion] <=> 3-Hydroxyisovaleryl Coenzyme A [cytosol]. Transport of 3-Hydroxyisovalerylcoa from Mitochondria into the Cytosol, encoded by G_1622__46__1. PMID 20511713, 11859412, 16908521, 8001684. acyl coA binding protein is localized in cytosol, nucelus, golgi, E.R mitochondrial inter memebrane space. In mitochondria its released when the integrity of the organelle is compromised. It has wide role in lipid metabolism, also acts as a coA transporter between different cellular compartments. can transport accumulated acyl coAs from cutosol into mitochondria for beta oxidation or into cytosol for either transport into other compartemnts or for elliciting signalling cascades.
- Glutaryl Coenzyme A [mitochondrion] <=> Glutaryl Coenzyme A [cytosol]. Transport of Glutaryl Coenzyme A from Mitochondria into Cytosol, encoded by G_1622__46__1. PMID 20511713, 11859412, 16908521, 8001684. acyl coA binding protein is localized in cytosol, nucelus, golgi, E.R mitochondrial inter memebrane space. In mitochondria its released when the integrity of the organelle is compromised. It has wide role in lipid metabolism, also acts as a coA transporter between different cellular compartments. can transport accumulated acyl coAs from cutosol into mitochondria for beta oxidation or into cytosol for either transport into other compartemnts or for elliciting signalling cascades.
- Isovaleryl Coenzyme A [mitochondrion] => Isovaleryl Coenzyme A [cytosol]. Transport of Isovaleryl Coenzyme A from Mitochondria into Cytosol, encoded by G_1622__46__1. PMID 20511713, 11859412, 16908521, 8001684. acyl coA binding protein is localized in cytosol, nucelus, golgi, E.R mitochondrial inter memebrane space. In mitochondria its released when the integrity of the organelle is compromised. It has wide role in lipid metabolism, also acts as a coA transporter between different cellular compartments. can transport accumulated acyl coAs from cutosol into mitochondria for beta oxidation or into cytosol for either transport into other compartemnts or for elliciting signalling cascades.
- ATP [cytosol] + CoA [cytosol] + Vaccenic Acid [extracellular space] => AMP [cytosol] + Diphosphate [cytosol] + 11-Octadecenoyl Coenzyme A [cytosol]. Uptake of Vaccenic Acid, encoded by G_376497__46__2 or G_11001__46__1 or G_11000__46__1 or G_10999__46__1 or G_10998__46__1 or G_28965__46__1. PMID 16868315, 17901542, 17495600. fatty acid transport proteins mediate the uptake of long and very long chain fatty acids. These transport proteins are widely distributed and thought to possess fatty acid activating properties. May requires other proteins also journal of lipid research (2006) vol 47 page 665-672, 16357361,
- ATP + CoA + Succinate => AMP + Diphosphate + Succinyl Coenzyme A in the cytosol. Activation of Succinate, no gene assigned. dicarboxylic coa synthetase, origin and gene not known; Hunt MC, Alexson SEH. (2008). Progress in Lipid Research 47: 405-21
- H2O + Tetradecadienoyl Coenzyme A => H+ + CoA + Cia-5,8, Tetradecadienoic Acid in the cytosol. Hydrolysis of Tetradecadienoyl Coenzyme A to Cis-5, 8-Tetradecadienoic Acid (EC 3.1.2.2), no gene assigned. hydrolysis of acylCoA to release the free fatty acids. One proton added to product side for mass and element balancing.
- H2O + Tetradecenoyl Coenzyme A (N-C14:1) => H+ + CoA + 9E-Tetradecenoic Acid (N-C14:1) in the cytosol. Hydrolysis of Fatty Acyl Coenzyme A (14:1), encoded by G_641371__46__1. Acyl-CoA thioesterases are a group of enzymes that catalyze the hydrolysis of acyl-CoAs to the free fatty acid and coenzyme A (CoASH), providing the potential to regulate intracellular levels of acyl-CoAs, free fatty acids and CoASH. Active towards fatty acyl-CoA with chain-lengths of C12-C16. (Q86TX2 - ACOT1_HUMAN)
- Oxygen + H+ + NADPH + Octanoate (N-C8:0) => H2O + NADP+ + 7-Hydroxy-Octanoate in the cytosol. Formation of 7-Hydroxy-Octanoate, no gene assigned. PMID 8799296, 2094705. Three new metabolites of medium-chain fatty acid oxidation, 3-, 6- and 7-hydroxyoctanoyl beta-D-glucuronide, were identified in the urine of six infants who were fed a diet enriched in medium-chain triglycerides (MCT). Glucuronides were extracted from the urine by organic solvent extraction with ethyl acetate and by solid-phase extraction on Sep-Pak C18 cartridges. The compounds of interest were also purified from the organic solvent extract by preparative one-dimensional thin-layer chromatography. Cleavage of the glucuronides was achieved by either alkaline hydrolysis or enzymatic hydrolysis 
- H2O + Tridecanoyl Coenzyme A => H+ + CoA + Tridecanoic Acid in the cytosol. Palmitoyl Coenzyme A Hydrolase (EC 3.1.2.2), encoded by G_11332__46__1 or G_10965__46__1 or G_570__46__1 or G_122970__46__1 or G_641371__46__1 or G_641372__46__1 or G_344967__46__1.
- H2O + 9E-Tetradecenoyl Coenzyme A => H+ + CoA + 9E-Tetradecenoic Acid (N-C14:1) in the cytosol. Palmitoyl Coenzyme A Hydrolase (EC 3.1.2.2), encoded by G_11332__46__1 or G_10965__46__1 or G_570__46__1 or G_122970__46__1 or G_641371__46__1 or G_641372__46__1 or G_344967__46__1.
- H2O + Cis-Myrist-7-Enoyl Coenzyme A => H+ + CoA + 7Z-Tetradecenoic Acid in the cytosol. Palmitoyl Coenzyme A Hydrolase (EC 3.1.2.2), encoded by G_11332__46__1 or G_10965__46__1 or G_570__46__1 or G_122970__46__1 or G_641371__46__1 or G_641372__46__1 or G_344967__46__1.
- H2O + 5Z-Tetradecenoyl Coenzyme A => H+ + CoA + 5Z-Tetradecenoic Acid in the cytosol. Palmitoyl Coenzyme A Hydrolase (EC 3.1.2.2), encoded by G_11332__46__1 or G_10965__46__1 or G_570__46__1 or G_122970__46__1 or G_641371__46__1 or G_641372__46__1 or G_344967__46__1.
- H2O + 7Z-Hexadecenoyl Coenzyme A => H+ + CoA + 7Z-Hexadecenoic Acid in the cytosol. Palmitoyl Coenzyme A Hydrolase (EC 3.1.2.2), encoded by G_11332__46__1 or G_10965__46__1 or G_570__46__1 or G_122970__46__1 or G_641371__46__1 or G_641372__46__1 or G_344967__46__1.
- H2O + 10Z-Heptadecenoyl Coenzyme A => H+ + CoA + 10Z-Heptadecenoic Acid in the cytosol. Palmitoyl Coenzyme A Hydrolase (EC 3.1.2.2), encoded by G_11332__46__1 or G_10965__46__1 or G_570__46__1 or G_122970__46__1 or G_641371__46__1 or G_641372__46__1 or G_344967__46__1.
- H2O + 9Z-Heptadecenoyl Coenzyme A => H+ + CoA + 9Z-Heptadecenoic Acid in the cytosol. Palmitoyl Coenzyme A Hydrolase (EC 3.1.2.2), encoded by G_11332__46__1 or G_10965__46__1 or G_570__46__1 or G_122970__46__1 or G_641371__46__1 or G_641372__46__1 or G_344967__46__1.
- H2O + 13Z-Octadecenoyl Coenzyme A => H+ + CoA + 13Z-Octadecenoic Acid in the cytosol. Palmitoyl Coenzyme A Hydrolase (EC 3.1.2.2), encoded by G_11332__46__1 or G_10965__46__1 or G_570__46__1 or G_122970__46__1 or G_641371__46__1 or G_641372__46__1 or G_344967__46__1.
- H2O + 9E-Octadecenoic Acid => H+ + CoA + (9E)-Octadecenoic Acid in the cytosol. Palmitoyl Coenzyme A Hydrolase (EC 3.1.2.2), encoded by G_11332__46__1 or G_10965__46__1 or G_570__46__1 or G_122970__46__1 or G_641371__46__1 or G_641372__46__1 or G_344967__46__1.
- ATP + CoA + (9E)-Octadecenoic Acid => AMP + Diphosphate + (2E)-Octadecenoyl Coenzyme A in the cytosol. Fatty-Acid- Coenzyme A Ligase (EC 6.2.1.3), encoded by G_2180__46__1. PMID 15292367.
- H2O + 7Z-Octadecenoyl Coenzyme A => H+ + CoA + 7Z-Octadecenoic Acid in the cytosol. Palmitoyl Coenzyme A Hydrolase (EC 3.1.2.2), encoded by G_11332__46__1 or G_10965__46__1 or G_570__46__1 or G_122970__46__1 or G_641371__46__1 or G_641372__46__1 or G_344967__46__1.
- H2O + 13Z-Eicosenoyl Coenzyme A => H+ + CoA + 13Z-Eicosenoic Acid in the cytosol. Palmitoyl Coenzyme A Hydrolase (EC 3.1.2.2), encoded by G_11332__46__1 or G_10965__46__1 or G_570__46__1 or G_122970__46__1 or G_641371__46__1 or G_641372__46__1 or G_344967__46__1.
- H2O + 9Z-Eicosenoyl Coenzyme A => H+ + CoA + 9Z-Eicosenoic Acid in the cytosol. Palmitoyl Coenzyme A Hydrolase (EC 3.1.2.2), encoded by G_11332__46__1 or G_10965__46__1 or G_570__46__1 or G_122970__46__1 or G_641371__46__1 or G_641372__46__1 or G_344967__46__1.
- H2O + 8Z,11Z-Eicosadienoyl Coenzyme A => H+ + CoA + 8Z,11Z-Eicosadienoic Acid in the cytosol. Palmitoyl Coenzyme A Hydrolase (EC 3.1.2.2), encoded by G_11332__46__1 or G_10965__46__1 or G_570__46__1 or G_122970__46__1 or G_641371__46__1 or G_641372__46__1 or G_344967__46__1.
- H2O + 5Z,8Z,11Z-Eicosatrienoyl Coenzyme A => CoA + 5Z,8Z,11Z-Eicosatrienoic Acid in the cytosol. Palmitoyl Coenzyme A Hydrolase (EC 3.1.2.2), encoded by G_11332__46__1 or G_10965__46__1 or G_570__46__1 or G_122970__46__1 or G_641371__46__1 or G_641372__46__1 or G_344967__46__1.
- H2O + 11Z-Docosenoyl Coenzyme A => H+ + CoA + 11Z-Docosenoic Acid in the cytosol. Palmitoyl Coenzyme A Hydrolase (EC 3.1.2.2), encoded by G_11332__46__1 or G_10965__46__1 or G_570__46__1 or G_122970__46__1 or G_641371__46__1 or G_641372__46__1 or G_344967__46__1.
- H2O + Tricosanoyl Coenzyme A => H+ + CoA + Tricosanoic Acid in the cytosol. Palmitoyl Coenzyme A Hydrolase (EC 3.1.2.2), encoded by G_11332__46__1 or G_10965__46__1 or G_570__46__1 or G_122970__46__1 or G_641371__46__1 or G_641372__46__1 or G_344967__46__1.
- H2O + 17Z-Hexacosenoyl Coenzyme A => H+ + CoA + 17Z-Hexacosenoic Acid in the cytosol. Palmitoyl Coenzyme A Hydrolase (EC 3.1.2.2), encoded by G_11332__46__1 or G_10965__46__1 or G_570__46__1 or G_122970__46__1 or G_641371__46__1 or G_641372__46__1 or G_344967__46__1.
- H2O + 11Z,14Z,17Z-Eicosatrienoyl Coenzyme A => H+ + CoA + 11Z,14Z,17Z-Eicosatrienoic Acid in the cytosol. Palmitoyl Coenzyme A Hydrolase (EC 3.1.2.2), encoded by G_11332__46__1 or G_10965__46__1 or G_570__46__1 or G_122970__46__1 or G_641371__46__1 or G_641372__46__1 or G_344967__46__1.
- H2O + 13Z,16Z,19Z-Docosatrienoyl Coenzyme A => H+ + CoA + 13Z,16Z,19Z-Docosatrienoic Acid in the cytosol. Palmitoyl Coenzyme A Hydrolase (EC 3.1.2.2), encoded by G_11332__46__1 or G_10965__46__1 or G_570__46__1 or G_122970__46__1 or G_641371__46__1 or G_641372__46__1 or G_344967__46__1.
- H2O + 13Z,16Z-Docosadienoyl Coenzyme A => H+ + CoA + 13Z,16Z-Docosadienoic Acid in the cytosol. Palmitoyl Coenzyme A Hydrolase (EC 3.1.2.2), encoded by G_11332__46__1 or G_10965__46__1 or G_570__46__1 or G_122970__46__1 or G_641371__46__1 or G_641372__46__1 or G_344967__46__1.
- 11 NAD+ + 11 CoA + 7 Oxygen + 11 H2O + 12Z,15Z,18Z,21Z-Tetracosatetraenoyl Coenzyme A => 11 H+ + 11 NADH + 12 Acetyl Coenzyme A + 7 Hydrogen Peroxide in the peroxisome. HMR 3053, no gene assigned.
- 11 NAD+ + 11 CoA + 6 Oxygen + 11 H2O + (9Z,12Z,15Z,18Z,21Z)-Tetracosapentaenoyl Coenzyme A => 11 H+ + 11 NADH + 12 Acetyl Coenzyme A + 6 Hydrogen Peroxide in the peroxisome. HMR 3054 (EC 2.3.1.7), no gene assigned.
- 11 NAD+ + 11 CoA + 11 Oxygen + 11 H2O + (9Z,12Z,15Z,18Z)-Tetracosatetraenoyl Coenzyme A => 3 H+ + 11 NADH + 12 Acetyl Coenzyme A + 11 Hydrogen Peroxide in the peroxisome. HMR 3055, no gene assigned.
- 10 NAD+ + 10 CoA + 10 Oxygen + 10 H2O + Tricosanoyl Coenzyme A => 10 H+ + 10 NADH + 10 Acetyl Coenzyme A + 10 Hydrogen Peroxide + Propanoyl Coenzyme A in the peroxisome. HMR 3056 (EC 2.3.1.7), no gene assigned. PMID 16756494.
- Oxygen + Hexacosanoyl Coenzyme A => Hydrogen Peroxide + (2E)-Hexacosenoyl Coenzyme A in the peroxisome. Acyl Coenzyme A Oxidase (EC 1.3.3.6), encoded by G_8310__46__1 or G_51__46__1. PMID 7876265, 17458872.
- H2O + (2E)-Hexacosenoyl Coenzyme A => 3-Hydroxyhexacosanoyl Coenzyme A in the peroxisome. Enoyl Coenzyme A Hydratase (EC 4.2.1.17), encoded by G_1962__46__1. PMID 16385454, 8902629, 9089413.
- NAD+ + 3-Hydroxyhexacosanoyl Coenzyme A => H+ + NADH + 3-Oxohexacosyl Coenzyme A in the peroxisome. 3-Hydroxyacyl Coenzyme A Dehydrogenase (EC 1.1.1.35, 1.1.1.211), encoded by G_1962__46__1 or G_3295__46__1. PMID 16385454, 8902629, 9089413.
- CoA + 3-Oxohexacosyl Coenzyme A => Acetyl Coenzyme A + Tetracosanoyl Coenzyme A in the peroxisome. Acetyl Coenzyme A Acyltransferase (Tetracosanoyl Coenzyme A), Peroxisomal (EC 2.3.1.16), encoded by G_30__46__1. PMID 1679347.
- FAD + Docosanoyl Coenzyme A => FADH2 + (2E)-Docosenoyl Coenzyme A in the mitochondrion. Medium-Chain Acyl Coenzyme A Dehydrogenase (EC 1.3.8.7, 1.3.8.8, 1.3.8.9, 1.3.99.-), encoded by G_37__46__1 or G_33__46__1 or G_34__46__1 or G_28976__46__1.
- H2O + (2E)-Docosenoyl Coenzyme A => 3-Hydroxydocosanoyl Coenzyme A in the mitochondrion. Enoyl Coenzyme A Hydratase (EC 4.2.1.17), encoded by G_3030__46__1 or G_1892__46__1.
- NAD+ + 3-Hydroxydocosanoyl Coenzyme A => H+ + NADH + 3-Oxodocosanoyl Coenzyme A in the mitochondrion. 3-Hydroxyacyl Coenzyme A Dehydrogenase (EC 1.1.1.35, 1.1.1.211), encoded by G_3028__46__1 or G_3030__46__1 or G_3033__46__1.
- CoA + 3-Oxodocosanoyl Coenzyme A => Acetyl Coenzyme A + Arachidoyl Coenzyme A in the mitochondrion. Acetyl Coenzyme A C-Acyltransferase (EC 2.3.1.16, 1.1.1.211), encoded by G_3030__46__1 or G_3032__46__1 or G_10449__46__1.
- FAD + Heneicosanoyl Coenzyme A => FADH2 + (2E)-Heneicosenoyl Coenzyme A in the mitochondrion. Medium-Chain Acyl Coenzyme A Dehydrogenase (EC 1.3.8.7, 1.3.8.8, 1.3.8.9, 1.3.99.-), encoded by G_37__46__1 or G_33__46__1 or G_34__46__1 or G_28976__46__1.
- H2O + (2E)-Heneicosenoyl Coenzyme A => 3-Hydroxyheneicosanoyl Coenzyme A in the mitochondrion. Enoyl Coenzyme A Hydratase (EC 4.2.1.17), encoded by G_3030__46__1 or G_1892__46__1.
- NAD+ + 3-Hydroxyheneicosanoyl Coenzyme A => H+ + NADH + 3-Oxoheneicosanoyl Coenzyme A in the mitochondrion. 3-Hydroxyacyl Coenzyme A Dehydrogenase (EC 1.1.1.35, 1.1.1.211), encoded by G_3028__46__1 or G_3030__46__1 or G_3033__46__1.
- CoA + 3-Oxoheneicosanoyl Coenzyme A => Acetyl Coenzyme A + Nonadecanoyl Coenzyme A in the mitochondrion. Acetyl Coenzyme A C-Acyltransferase (EC 2.3.1.16, 1.1.1.211), encoded by G_3030__46__1 or G_3032__46__1 or G_10449__46__1.
- FAD + Nonadecanoyl Coenzyme A => FADH2 + (2E)-Nonadecenoyl Coenzyme A in the mitochondrion. Medium-Chain Acyl Coenzyme A Dehydrogenase (EC 1.3.8.7, 1.3.8.8, 1.3.8.9, 1.3.99.-), encoded by G_37__46__1 or G_33__46__1 or G_34__46__1 or G_28976__46__1.
- H2O + (2E)-Nonadecenoyl Coenzyme A => 3-Hydroxynonadecanoyl Coenzyme A in the mitochondrion. Enoyl Coenzyme A Hydratase (EC 4.2.1.17), encoded by G_3030__46__1 or G_1892__46__1.
- NAD+ + 3-Hydroxynonadecanoyl Coenzyme A => H+ + NADH + 3-Oxononadecanoyl Coenzyme A in the mitochondrion. 3-Hydroxyacyl Coenzyme A Dehydrogenase (EC 1.1.1.35, 1.1.1.211), encoded by G_3028__46__1 or G_3030__46__1 or G_3033__46__1.
- CoA + 3-Oxononadecanoyl Coenzyme A => Acetyl Coenzyme A + Heptadecanoyl Coenzyme A in the mitochondrion. Acetyl Coenzyme A C-Acyltransferase (EC 2.3.1.16, 1.1.1.211), encoded by G_3030__46__1 or G_3032__46__1 or G_10449__46__1.
- FAD + Docosenoyl Coenzyme A => FADH2 + Trans,Cis-2,13-Docosadienoyl Coenzyme A in the mitochondrion. Medium-Chain Acyl Coenzyme A Dehydrogenase (EC 1.3.8.7, 1.3.8.8, 1.3.8.9, 1.3.99.-), encoded by G_37__46__1 or G_33__46__1 or G_34__46__1 or G_28976__46__1.
- H2O + Trans,Cis-2,13-Docosadienoyl Coenzyme A => 3(S)-Hydroxy-13Cis-Docosenoyl Coenzyme A in the mitochondrion. Enoyl Coenzyme A Hydratase (EC 4.2.1.17), encoded by G_3030__46__1 or G_1892__46__1.
- NAD+ + 3(S)-Hydroxy-13Cis-Docosenoyl Coenzyme A => H+ + NADH + 3-Oxo-13Cis-Docosenoyl Coenzyme A in the mitochondrion. 3-Hydroxyacyl Coenzyme A Dehydrogenase (EC 1.1.1.35, 1.1.1.211), encoded by G_3028__46__1 or G_3030__46__1 or G_3033__46__1.
- CoA + 3-Oxo-13Cis-Docosenoyl Coenzyme A => Acetyl Coenzyme A + 11Z-Eicosenoyl Coenzyme A in the mitochondrion. Acetyl Coenzyme A C-Acyltransferase (EC 2.3.1.16, 1.1.1.211), encoded by G_3030__46__1 or G_3032__46__1 or G_10449__46__1.
- FAD + 11Z-Eicosenoyl Coenzyme A => FADH2 + Trans,Cis-2,11-Eicosadienoyl Coenzyme A in the mitochondrion. Medium-Chain Acyl Coenzyme A Dehydrogenase (EC 1.3.8.7, 1.3.8.8, 1.3.8.9, 1.3.99.-), encoded by G_37__46__1 or G_33__46__1 or G_34__46__1 or G_28976__46__1.
- H2O + Trans,Cis-2,11-Eicosadienoyl Coenzyme A => 3(S)-Hydroxy-11-Cis-Eicosenoyl Coenzyme A in the mitochondrion. Enoyl Coenzyme A Hydratase (EC 4.2.1.17), encoded by G_3030__46__1 or G_1892__46__1.
- NAD+ + 3(S)-Hydroxy-11-Cis-Eicosenoyl Coenzyme A => H+ + NADH + 3-Oxo-11-Cis-Eicosenoyl Coenzyme A in the mitochondrion. 3-Hydroxyacyl Coenzyme A Dehydrogenase (EC 1.1.1.35, 1.1.1.211), encoded by G_3028__46__1 or G_3030__46__1 or G_3033__46__1.
- CoA + 3-Oxo-11-Cis-Eicosenoyl Coenzyme A => Acetyl Coenzyme A + Octadecenoyl Coenzyme A (N-C18:1 Coenzyme A) in the mitochondrion. Acetyl Coenzyme A C-Acyltransferase (EC 2.3.1.16, 1.1.1.211), encoded by G_3030__46__1 or G_3032__46__1 or G_10449__46__1.
- FAD + 13Z-Eicosenoyl Coenzyme A => FADH2 + Trans,Cis-2,13-Eicosadienoyl Coenzyme A in the mitochondrion. Medium-Chain Acyl Coenzyme A Dehydrogenase (EC 1.3.8.7, 1.3.8.8, 1.3.8.9, 1.3.99.-), encoded by G_37__46__1 or G_33__46__1 or G_34__46__1 or G_28976__46__1.
- H2O + Trans,Cis-2,13-Eicosadienoyl Coenzyme A => 3(S)-Hydroxy-13-Cis-Eicosenoyl Coenzyme A in the mitochondrion. Enoyl Coenzyme A Hydratase (EC 4.2.1.17), encoded by G_3030__46__1 or G_1892__46__1.
- NAD+ + 3(S)-Hydroxy-13-Cis-Eicosenoyl Coenzyme A => H+ + NADH + 3-Oxo-13-Cis-Eicosenoyl Coenzyme A in the mitochondrion. 3-Hydroxyacyl Coenzyme A Dehydrogenase (EC 1.1.1.35, 1.1.1.211), encoded by G_3028__46__1 or G_3030__46__1 or G_3033__46__1.
- CoA + 3-Oxo-13-Cis-Eicosenoyl Coenzyme A => Acetyl Coenzyme A + 11Z-Octadecenoyl Coenzyme A in the mitochondrion. Acetyl Coenzyme A C-Acyltransferase (EC 2.3.1.16, 1.1.1.211), encoded by G_3030__46__1 or G_3032__46__1 or G_10449__46__1.
- FAD + 11Z-Octadecenoyl Coenzyme A => FADH2 + Trans,Cis-Octadeca-2,11-Dienoyl Coenzyme A in the mitochondrion. Medium-Chain Acyl Coenzyme A Dehydrogenase (EC 1.3.8.7, 1.3.8.8, 1.3.8.9, 1.3.99.-), encoded by G_37__46__1 or G_33__46__1 or G_34__46__1 or G_28976__46__1.
- H2O + Trans,Cis-Octadeca-2,11-Dienoyl Coenzyme A => (S)-3-Hydroxy-11-Cis-Octadecenoyl Coenzyme A in the mitochondrion. Enoyl Coenzyme A Hydratase (EC 4.2.1.17), encoded by G_3030__46__1 or G_1892__46__1.
- NAD+ + (S)-3-Hydroxy-11-Cis-Octadecenoyl Coenzyme A => H+ + NADH + 3-Oxo-11-Cis-Octadecenoyl Coenzyme A in the mitochondrion. 3-Hydroxyacyl Coenzyme A Dehydrogenase (EC 1.1.1.35, 1.1.1.211), encoded by G_3028__46__1 or G_3030__46__1 or G_3033__46__1.
- CoA + 3-Oxo-11-Cis-Octadecenoyl Coenzyme A => Acetyl Coenzyme A + Palmitoleyl Coenzyme A in the mitochondrion. Acetyl Coenzyme A C-Acyltransferase (EC 2.3.1.16, 1.1.1.211), encoded by G_3030__46__1 or G_3032__46__1 or G_10449__46__1.
- Oxygen + 17Z-Hexacosenoyl Coenzyme A => Hydrogen Peroxide + Trans,Cis-2,17-Hexacosadienoyl Coenzyme A in the peroxisome. Acyl Coenzyme A Oxidase (EC 1.3.3.6), encoded by G_8310__46__1 or G_51__46__1.
- H2O + Trans,Cis-2,17-Hexacosadienoyl Coenzyme A => 3(S)-Hydroxy-Hexacosenoyl Coenzyme A in the peroxisome. Enoyl Coenzyme A Hydratase (EC 4.2.1.17), encoded by G_1962__46__1.
- NAD+ + 3(S)-Hydroxy-Hexacosenoyl Coenzyme A => H+ + NADH + 3-Oxo-Hexacosenoyl Coenzyme A in the peroxisome. 3-Hydroxyacyl Coenzyme A Dehydrogenase (EC 1.1.1.35, 1.1.1.211), encoded by G_1962__46__1 or G_3295__46__1.
- CoA + 3-Oxo-Hexacosenoyl Coenzyme A => Acetyl Coenzyme A + Cis-15-Tetracosenoyl Coenzyme A in the peroxisome. Acetyl Coenzyme A C-Acyltransferase (EC 2.3.1.16), encoded by G_30__46__1 or G_4645__46__1.
- 3 NAD+ + 3 CoA + 3 Oxygen + 3 H2O + Cis-15-Tetracosenoyl Coenzyme A => 3 H+ + 3 NADH + 3 Acetyl Coenzyme A + 3 Hydrogen Peroxide + Octadecenoyl Coenzyme A (N-C18:1 Coenzyme A) in the peroxisome. Beta Oxidation of Long Chain Fatty Acid (EC 4.2.1.74), encoded by (G_3295__46__1 and G_30__46__1 and G_51__46__1) or (G_51__46__1 and G_30__46__1 and G_1962__46__1) or (G_51__46__1 and G_3295__46__1 and G_30__46__1) or (G_30__46__1 and G_51__46__1 and G_1962__46__1). peroxisomal (very long chain FA) - in peroxisome, no fad, 1ste set of beta-ox is by acyl-coa oxidase (passes electrons directly to o2 -> h2o2) c24:1 -> c18:1 - 3 rounds beta-ox 4 step FAO lumped also includes EC 1.1.1.35, 1.1.1.211, 1.3.3.6, 4.2.1.17, 4.2.1.74 NJ
- Oxygen + Octadecenoyl Coenzyme A (N-C18:1 Coenzyme A) => Hydrogen Peroxide + Trans,Cis-Octadeca-2,9-Dienoyl Coenzyme A in the peroxisome. Acyl Coenzyme A Oxidase (EC 1.3.3.6), encoded by G_8310__46__1 or G_51__46__1.
- H2O + Trans,Cis-Octadeca-2,9-Dienoyl Coenzyme A => (S)-3-Hydroxyoleyleoyl Coenzyme A in the peroxisome. Enoyl Coenzyme A Hydratase (EC 4.2.1.17), encoded by G_1962__46__1.
- NAD+ + (S)-3-Hydroxyoleyleoyl Coenzyme A => H+ + NADH + 3-Oxooleoyl Coenzyme A in the peroxisome. 3-Hydroxyacyl Coenzyme A Dehydrogenase (EC 1.1.1.35, 1.1.1.211), encoded by G_1962__46__1 or G_3295__46__1.
- CoA + 3-Oxooleoyl Coenzyme A => Acetyl Coenzyme A + 7Z-Hexadecenoyl Coenzyme A in the peroxisome. Acetyl Coenzyme A C-Acyltransferase (EC 2.3.1.16), encoded by G_30__46__1 or G_4645__46__1.
- Oxygen + 7Z-Hexadecenoyl Coenzyme A => Hydrogen Peroxide + Trans,Cis-Hexadeca-2,7-Dienoyl Coenzyme A in the peroxisome. Acyl Coenzyme A Oxidase (EC 1.3.3.6), encoded by G_8310__46__1 or G_51__46__1. PMID 1047780, 8973539, 11135616.
- H2O + Trans,Cis-Hexadeca-2,7-Dienoyl Coenzyme A => (S)-3-Hydroxy-7-Hexadecenoyl Coenzyme A in the peroxisome. Enoyl Coenzyme A Hydratase (EC 4.2.1.17), encoded by G_1962__46__1. PMID 9920399, 10407780, 9568246, 7923814.
- NAD+ + (S)-3-Hydroxy-7-Hexadecenoyl Coenzyme A => H+ + NADH + 3-Oxo-7-Hexadecenoyl Coenzyme A in the peroxisome. 3-Hydroxyacyl Coenzyme A Dehydrogenase (EC 1.1.1.35, 1.1.1.211), encoded by G_1962__46__1 or G_3295__46__1. PMID 7923814, 8319713, 11427448, 9920399.
- CoA + 3-Oxo-7-Hexadecenoyl Coenzyme A => Acetyl Coenzyme A + 5Z-Tetradecenoyl Coenzyme A in the peroxisome. Acetyl Coenzyme A C-Acyltransferase (EC 2.3.1.16), encoded by G_30__46__1 or G_4645__46__1. PMID 7923814, 9920399, 9568246.
- Oxygen + 5Z-Tetradecenoyl Coenzyme A => Hydrogen Peroxide + Trans,Cis-Myristo-2,5-Dienoyl Coenzyme A in the peroxisome. Acyl Coenzyme A Oxidase (EC 1.3.3.6), encoded by G_8310__46__1 or G_51__46__1. PMID 1047780, 8973539, 11135616.
- H2O + Trans,Cis-Myristo-2,5-Dienoyl Coenzyme A => Cis-(3S)-Hydroxytetradec-5-Enoyl Coenzyme A in the peroxisome. Enoyl Coenzyme A Hydratase (EC 4.2.1.17), encoded by G_1962__46__1. PMID 9568246, 7923814, 9920399, 10407780.
- NAD+ + Cis-(3S)-Hydroxytetradec-5-Enoyl Coenzyme A => H+ + NADH + 3-Oxomyrist-5-Enoyl Coenzyme A in the peroxisome. 3-Hydroxyacyl Coenzyme A Dehydrogenase (EC 1.1.1.35, 1.1.1.211), encoded by G_1962__46__1 or G_3295__46__1. PMID 8319713, 11427448, 9920399, 7923814.
- CoA + 3-Oxomyrist-5-Enoyl Coenzyme A => Acetyl Coenzyme A + Cis-Dodec-3-Enoyl Coenzyme A in the peroxisome. Acetyl Coenzyme A C-Acyltransferase (EC 2.3.1.16), encoded by G_30__46__1 or G_4645__46__1. PMID 9920399, 9568246, 7923814.
- Cis-Dodec-3-Enoyl Coenzyme A => Trans-Dodec-2-Enoyl Coenzyme A in the peroxisome. Isomerization (C12:1), Peroxisomal, encoded by G_1962__46__1 or G_10455__46__1. PMID 2303409, 10419495. PNAS August 1, 1992 vol. 89 no. 15 6673-6677, FEBS LETTERS vol.215 no.2 228-232
- NAD+ + CoA + Oxygen + H2O + Cis-15-Tetracosenoyl Coenzyme A => H+ + NADH + Acetyl Coenzyme A + Hydrogen Peroxide + 13-Docosenoyl Coenzyme A in the peroxisome. Fatty Acid Beta Oxidation (C24:1->C22:1), Peroxisomal, encoded by G_51__46__1 and G_1962__46__1 and G_3295__46__1 and G_30__46__1. PMID 20626744. one cycle of peroxisomal beta oxidation
- NAD+ + CoA + Oxygen + H2O + 13-Docosenoyl Coenzyme A => H+ + NADH + Acetyl Coenzyme A + Hydrogen Peroxide + 11-Eicosenoyl Coenzyme A in the peroxisome. Fatty Acid Beta Oxidation (C22:1->C20:1), Peroxisomal, encoded by G_51__46__1 and G_1962__46__1 and G_3295__46__1 and G_30__46__1. PMID 20626744. one cycle of peroxisomal beta oxidation
- NAD+ + CoA + Oxygen + H2O + 11-Eicosenoyl Coenzyme A => H+ + NADH + Acetyl Coenzyme A + Hydrogen Peroxide + 9-Octadecenoyl Coenzyme A in the peroxisome. Fatty Acid Beta Xoidation (C20:1->C18:1), Peroxisomal, encoded by G_51__46__1 and G_1962__46__1 and G_3295__46__1 and G_30__46__1. PMID 20626744, 3821403. one cycle of peroxisomal beta oxidation
- NAD+ + CoA + Oxygen + H2O + 9-Octadecenoyl Coenzyme A => H+ + NADH + Acetyl Coenzyme A + Hydrogen Peroxide + 7-Hexadecenoyl Coenzyme A in the peroxisome. Fatty Acid Beta Xoidation (C18:1->C16:1), Peroxisomal, encoded by G_51__46__1 and G_1962__46__1 and G_3295__46__1 and G_30__46__1. PMID 10709653, 11296696, 11330072, 16766224, 3821403.